One subsystem of Generated by homology with MetaCyc database (JunGeng/Microbiota-D3), a genome-scale metabolic model of Ruminococcus champanellensis 18P13 = JCM 17042: 3 reactions and 4 genes.

- ATP + 3-methylcrotonoyl-CoA-carboxylase-lysine + biotin => AMP + BCCP-biotin-L-lysine + diphosphate + H+ in the system. biotin--[acetyl-CoA carboxylase] synthetase;biotin-[acetyl-CoA-carboxylase] ligase (EC 6.3.4.15), encoded by RUM_RS09465.
- acetyl-CoA + a [BCCP dimer]-N6-carboxybiotinyl-L-lysine => malonyl-CoA + a [BCCP dimer]-N6-biotinyl-L-lysine in the system. acetyl-CoA carboxyltransferase;acetyl-CoA carboxylase;acetyl-CoA carboxytransferase;acetyl/propionyl-coa carboxylase alpha chain;Biotin carboxylase;acetyl CoA carboxytransferase (EC 2.1.3.15), encoded by RUM_RS11435 or accD or WP_041326314.1.
- ATP + hydrogencarbonate + a [BCCP dimer]-N6-biotinyl-L-lysine => ADP + H+ + phosphate + a [BCCP dimer]-N6-carboxybiotinyl-L-lysine in the system. biotin carboxylase;Biotin carboxylase (EC 6.3.4.14), encoded by WP_041326314.1.

Subsystem: biotin-carboxyl carrier protein assembly